One subsystem of KBase model GCF_000025565.1, a genome-scale metabolic model of Enterobacter cloacae subsp. cloacae ATCC 13047: 13 reactions and 9 genes.
The model file names no subsystems; reactions are grouped by the subsystem or pathway that their identifiers have in BiGG, VMH, KEGG or MetaCyc, so a group may be only a fragment of its pathway.

1. dimethyallyl diphosphate:NADP+ oxidoreductase, EC 1.17.1.2
   NADPH + H+ + 1-Hydroxy-2-methyl-2-butenyl 4-diphosphate -> H2O + NADP + DMAPP  (cytosol)
   Genes: ECL_00837

2. Isopentenyl-diphosphate delta3-delta2-isomerase, EC 5.3.3.2
   Isopentenyldiphosphate <-> DMAPP  (cytosol)
   Genes: ECL_04214

3. Dimethylallyl-diphosphate:isopentenyl-diphosphate, EC 2.5.1.1
   Isopentenyldiphosphate + DMAPP -> PPi + H+ + Geranyldiphosphate  (cytosol)
   Genes: ECL_01178 and ECL_04569

4. Geranyl-diphosphate:isopentenyl-diphosphate geranyltrans-transferase, EC 2.5.1.10
   Isopentenyldiphosphate + Geranyldiphosphate -> PPi + H+ + Farnesyldiphosphate  (cytosol)
   Genes: ECL_01178 and ECL_04569

5. trans,trans-Farnesyl-diphosphate:isopentenyl-diphosphate farnesyltranstransferase, EC 2.5.1.29
   Isopentenyldiphosphate + Farnesyldiphosphate -> PPi + H+ + Geranylgeranyl diphosphate  (cytosol)
   Genes: ECL_04569

6. Undecaprenyl diphosphate synthase, EC 2.5.1.31
   8 Isopentenyldiphosphate + Farnesyldiphosphate <-> 8 PPi + 8 H+ + Bactoprenyl diphosphate  (cytosol)
   Genes: ECL_00977

7. 1-Deoxy-D-xylulose-5-phosphate isomeroreductase, EC 1.1.1.267
   NADP + 2-C-methyl-D-erythritol4-phosphate <-> NADPH + H+ + 1-deoxy-D-xylulose5-phosphate  (cytosol)
   Genes: ECL_00975

8. 1-hydroxy-2-methyl-2-(E)-butenyl 4-diphosphate reductase (dmpp), EC 1.17.1.2
   NADH + H+ + 1-Hydroxy-2-methyl-2-butenyl 4-diphosphate -> H2O + NAD + DMAPP  (cytosol)
   Genes: ECL_00837

9. isopentenyl-diphosphate:NAD+ oxidoreductase, EC 1.17.1.2
   NADH + H+ + 1-Hydroxy-2-methyl-2-butenyl 4-diphosphate -> H2O + NAD + Isopentenyldiphosphate  (cytosol)
   Genes: ECL_00837

10. CTP: 2-C-Methyl-D-erythritol 4-phosphate cytidylyltransferase, EC 2.7.7.60
   CTP + 2-C-methyl-D-erythritol4-phosphate <-> PPi + 4--cytidine5-diphospho-2-C-methyl-D-erythritol  (cytosol)
   Genes: ECL_04095

11. ATP:4-(Cytidine 5'-diphospho)-2-C-methyl-D-erythritol 2-phosphotransferase, EC 2.7.1.148
   ATP + 4--cytidine5-diphospho-2-C-methyl-D-erythritol <-> ADP + H+ + 2-phospho-4--cytidine5-diphospho-2-C-methyl-D-erythritol  (cytosol)
   Genes: ECL_01594

12. 2-Phospho-4-(cytidine 5'-diphospho)-2-C-methyl-D-erythritol CMP-lyase (cyclizing), EC 4.6.1.12
   2-phospho-4--cytidine5-diphospho-2-C-methyl-D-erythritol <-> CMP + 2-C-methyl-D-erythritol2-4-cyclodiphosphate  (cytosol)
   Genes: ECL_04094

13. isopentenyl-diphosphate:NAD(P)+ oxidoreductase, EC 1.17.1.2
   NADPH + H+ + 1-Hydroxy-2-methyl-2-butenyl 4-diphosphate -> H2O + NADP + Isopentenyldiphosphate  (cytosol)
   Genes: ECL_00837

Genes: ECL_00837, ECL_04569, ECL_00975, ECL_04214, ECL_04094, ECL_01594, ECL_04095, ECL_01178, ECL_00977

Subsystem: Terpenoid backbone biosynthesis